Organism: Escherichia coli
Category: Metabolite Pathway / Metabolic

## Reactions and transport
1. Water + 2 PGP(14:0/19:iso) => 2 PG(14:0/19:iso) + Phosphate; enzyme: phosphatidylglycerophosphatase (pgpB, pgpA)
2. Dihydroxyacetone phosphate + Hydrogen Ion + NADPH => NADP + Glycerol 3-phosphate; enzyme: glycerol-3-phosphate dehydrogenase (aerobic) (gpsA); EC 1.1.1.94
3. Acyl carrier protein (acpP) + Glycerol 3-phosphate => Acyl carrier protein (acpP) + LPA(18:1(9Z)/0:0); enzyme: Glycerol-3-phosphate acyltransferase (plsB)
4. LPA(18:1(9Z)/0:0) + Stearoyl-CoA => Coenzyme A + DG(19:1(9Z)/18:1(9Z)/0:0); enzyme: 1-acyl-sn-glycerol-3-phosphate acyltransferase (plsC)
5. Cytidine triphosphate + Hydrogen Ion + DG(19:1(9Z)/18:1(9Z)/0:0) => CDP-DG(19:1(9Z)/18:1(9Z)) + Pyrophosphate; enzyme: Phosphatidate cytidylyltransferase (cdsA)
6. CDP-DG(19:1(9Z)/18:1(9Z)) + Glycerol 3-phosphate => Cytidine monophosphate + Hydrogen Ion + PGP(18:1(9Z)/18:1(9Z)); enzyme: CDP-diacylglycerol--glycerol-3-phosphate 3-phosphatidyltransferase (pgsA)
7. CDP-DG(19:1(9Z)/18:1(9Z)) + L-Serine => Cytidine monophosphate + Hydrogen Ion + PS(19:iso/18:1(9Z)); enzyme: CDP-diacylglycerol--serine O-phosphatidyltransferase (pssA)
8. Acyl carrier protein (acpP) + LPA(18:1(9Z)/0:0) => Acyl carrier protein (acpP) + DG(19:1(9Z)/18:1(9Z)/0:0); enzyme: 1-acyl-sn-glycerol-3-phosphate acyltransferase (plsC)
9. Octadecenoyl-CoA (N-C18:1CoA) + Glycerol 3-phosphate => Coenzyme A + LPA(18:1(9Z)/0:0); enzyme: Glycerol-3-phosphate acyltransferase (plsB)
10. Hydrogen Ion + PS(17:0/17:0) => PE(17:0cycw7c/17:0cycw7c) + Carbon dioxide; enzyme: Phosphatidylserine decarboxylase proenzyme (psd)
11. PE(17:0cycw7c/17:0cycw7c) + PG(14:0/19:iso) => CL(17:0cycw7c/19:0cycv8c/14:0/17:0cycw7c) + Ethanolamine; enzyme: cardiolipin synthase c (clsC)

## Linked pathways
glycolysis and pyruvate dehydrogenase (SMP00807)

## Proteins
1-acyl-sn-glycerol-3-phosphate acyltransferase (plsC, P26647); Glycerol-3-phosphate dehydrogenase [NAD(P)+] (gpsA, P0A6S7); Phosphatidylglycerophosphatase A (pgpA, P18200); CDP-diacylglycerol--serine O-phosphatidyltransferase (pssA, P23830); Acyl carrier protein (acpP, P0A6A8); Glycerol-3-phosphate acyltransferase (plsB, P0A7A7); CDP-diacylglycerol--glycerol-3-phosphate 3-phosphatidyltransferase (pgsA, P0ABF8); cardiolipin synthase c (clsC, P75919); Phosphatidate cytidylyltransferase (cdsA, P0ABG1); Phosphatidylserine decarboxylase proenzyme (psd, P0A8K1); Phosphatidylglycerophosphatase B (pgpB, P0A924)

## Metabolites
CDP-DG(19:1(9Z)/18:1(9Z)); CL(17:0cycw7c/19:0cycv8c/14:0/17:0cycw7c); Carbon dioxide; Coenzyme A; Cytidine monophosphate; Cytidine triphosphate; DG(19:1(9Z)/18:1(9Z)/0:0); Dihydroxyacetone phosphate; Ethanolamine; Glycerol 3-phosphate; Hydrogen Ion; L-Serine; LPA(18:1(9Z)/0:0); NADP; NADPH; Octadecenoyl-CoA (N-C18:1CoA); PE(17:0cycw7c/17:0cycw7c); PG(14:0/19:iso); PGP(14:0/19:iso); PGP(18:1(9Z)/18:1(9Z)); PS(17:0/17:0); PS(19:iso/18:1(9Z)); Phosphate; Pyrophosphate; Stearoyl-CoA; Water

## Summary
Phospholipids are membrane components in E. coli. The major phospholipids of E. coli are phosphatidylethanolamine, phosphatidylglycerol, and cardiolipin. All phospholipids contain sn-glycerol-3-phosphate esterified with fatty acids at the sn-1 and sn-2 positions. The reaction starts from a glycerone phosphate (dihydroxyacetone phosphate) produced in glycolysis. The glycerone phosphate is transformed into an sn-glycerol 3-phosphate (glycerol 3 phosphate) by NADPH-driven glycerol-3-phosphate dehydrogenase. sn-Glycerol 3-phosphate is transformed to a 1-acyl-sn-glycerol 3-phosphate (lysophosphatidic acid). This can be achieved by an sn-glycerol-3-phosphate acyltransferase that interacts either with a long-chain acyl-CoA or with an acyl-[acp]. The 1-acyl-sn-glycerol 3-phosphate is transformed into a 1,2-diacyl-sn-glycerol 3-phosphate (phosphatidic acid) through a 1-acylglycerol-3-phosphate O-acyltransferase. This compound is then converted into a CPD-diacylglycerol through a CTP phosphatidate cytididyltransferase. CPD-diacylglycerol can be transformed either into an L-1-phosphatidylserine or an L-1-phosphatidylglycerol-phosphate through a phosphatidylserine synthase or a phosphatidylglycerophosphate synthase, respectively. The L-1-phosphatidylserine transforms into L-1-phosphatidylethanolamine through a phosphatidylserine decarboxylase. On the other hand, L-1-phosphatidylglycerol-phosphate gets transformed into an L-1-phosphatidyl-glycerol through a phosphatidylglycerophosphatase. These 2 products combine to produce a cardiolipin and an ethanolamine. The L-1 phosphatidyl-glycerol can also interact with cardiolipin synthase resulting in a glycerol and a cardiolipin.

## References
PMID 26443744, PMID 8041620, PMID 9278503, PMID 16738553, PMID 10074094, PMID 6251087, PMID 6997313, PMID 1557036, PMID 2995358, PMID 2002065, PMID 9205837, PMID 3042771, PMID 7610040, PMID 3003065, PMID 8195097, PMID 9097040, PMID 2846511, PMID 8940025

Pathway: Phospholipid Biosynthesis CL(17:0cycw7/19:0cycw7/14:0/17:0cycw7) (SMP0001491, PW001476)